AGORA2 Bacillus cereus ATCC 10987: Steroid metabolism
Organism: Bacillus cereus ATCC 10987
3 reactions and 4 genes.

1. 3alpha,7alpha,24-trihydroxy-5beta-cholestanoyl-CoA oxidoreductase (NAD) (CE5166OR)
   25(S)-trihydroxycoprostanoyl-CoA + NAD+ ⇌ 3a,7a-Dihydroxy-5b-24-oxocholestanoyl-CoA + H+ + NADH  (cytosol)
   Genes: WP_000486353.1 or BCE_RS24710

2. cholesterol ester acylhydrolase (CHEAH)
   H2O + cholesterol ester ⇌ R total 2 position + cholesterol + H+  (cytosol)
   Genes: BCE_RS12685

3. ergosterol:NADP+ D24(241)-oxidoreductase (ERGTLOR)
   Ergosterol + NADP+ ⇌ Ergosta-5,7,22,24,(28)-tetraen-3beta-ol + H+ + NADPH  (cytosol)
   Genes: WP_000008058.1